Cysteine Metabolism in an organism or community that the file does not name
Subsystem of SRR9205582.asm1 (Gibbons-Lab/2021_microbiome_course_data), a genome-scale metabolic model of an organism or community that the file does not name. It holds 18 reactions and 19 genes.
The model file names no subsystems; reactions are grouped by the subsystem or pathway that their identifiers have in BiGG, VMH, KEGG or MetaCyc, so a group may be only a fragment of its pathway.

1. 3-sulfino-alanine transaminase (irreversible) (3SALATAi), EC 2.6.1.1
   3-Sulfino-L-alanine + 2-Oxoglutarate + H+ ⇌ 3-Sulfinopyruvate + L-Glutamate  (cytosol)
   Genes: k141_1558_134 or k141_985_7

2. Alanyl aminopeptidase (cys-gly) (AMPTASECG), EC 3.4.11.1, 3.4.11.2, 3.4.11.23, 3.4.13.-, 3.4.13.18
   Cys Gly + H2O → L-Cysteine + Glycine  (cytosol)
   Genes: k141_126_45

3. Cysteine Desulfhydrase (CYSDS), EC 4.4.1.1, 4.4.1.28, 4.4.1.8
   L-Cysteine + H2O → Hydrogen sulfide + Ammonium + Pyruvate  (cytosol)
   Genes: k141_619_221 or k141_707_209 or k141_707_22 or k141_707_223

4. Cysteine synthase (CYSS), EC 2.5.1.47, 2.5.1.65
   O-Acetyl-L-serine + Hydrogen sulfide → Acetate + L-Cysteine + H+  (cytosol)
   Genes: k141_1701_75 or k141_707_223 or k141_707_224 or k141_821_2

5. Cysteine desulfurase (CYSDSF)
   L-Cysteine ⇌ L-Alanine + Sulfur  (cytosol)
   Genes: k141_814_123

6. Cysteine transaminase (CYSTA), EC 2.6.1.1, 2.6.1.3
   2-Oxoglutarate + L-Cysteine → L-Glutamate + Mercaptopyruvate  (cytosol)
   Genes: k141_1558_134 or k141_985_7

7. 3-mercaptopyruvate sulfurtransferase (MCPST), EC 2.8.1.2
   Hydrogen cyanide + Mercaptopyruvate → H+ + Pyruvate + Thiocyanate  (cytosol)

8. Cysteine synthase (CYSS_2), EC 2.5.1.47, 2.5.1.65
   O-Acetyl-L-serine + Hydrogen sulfide → Acetate + L-Cysteine + H+  (cytosol)
   Genes: k141_707_224

9. ASPA2
   3-Sulfino-L-alanine + 2-Oxoglutarate + H+ → 3-Sulfinopyruvate + L-Glutamate  (cytosol)
   Genes: k141_1558_134

10. Sulfate adenyltransferase (SADT2), EC 2.7.7.4
   ATP + GTP + H2O + Sulfate → Adenosine 5'-phosphosulfate + GDP + Phosphate + Diphosphate  (cytosol)
   Genes: k141_1701_77 and k141_1701_78

11. Adenylyl-sulfate kinase (ADSK), EC 2.7.1.25
   Adenosine 5'-phosphosulfate + ATP → ADP + H+ + 3'-Phosphoadenylyl sulfate  (cytosol)
   Genes: k141_1701_78 or (k141_1701_77 and k141_1701_78)

12. Phosphoadenylyl-sulfate reductase (thioredoxin) (PAPSR), EC 1.8.4.8
   3'-Phosphoadenylyl sulfate + Reduced thioredoxin → 2 H+ + Adenosine 3',5'-bisphosphate + Sulfite + Oxidized thioredoxin  (cytosol)
   Genes: k141_1701_76 or k141_422_1 or k141_619_120 or (k141_1701_76 and k141_619_120)

13. 3',5'-bisphosphate nucleotidase (BPNT), EC 3.1.3.7, 3.1.3.97
   H2O + Adenosine 3',5'-bisphosphate → AMP + Phosphate  (cytosol)

14. Sulfite reductase (NADPH2) (SULR), EC 1.8.1.2
   5 H+ + 3 NADPH + Sulfite → 3 H2O + Hydrogen sulfide + 3 NADP+  (cytosol)
   Genes: k141_1701_82 or k141_619_37 or (k141_1701_82 and k141_619_37)

15. Serine O-acetyltransferase (SERAT), EC 2.3.1.30
   Acetyl-CoA + L-Serine ⇌ O-Acetyl-L-serine + CoA  (cytosol)
   Genes: k141_814_65

16. Cysteine synthase  Thiosulfate (AHSERL4), EC 2.5.1.47, 2.5.1.49, 4.2.99.8
   O-Acetyl-L-serine + Reduced thioredoxin + Thiosulfate → Acetate + L-Cysteine + H+ + Sulfite + Oxidized thioredoxin  (cytosol)
   Genes: k141_707_223 or k141_707_224

17. O-acetyl-L-serine sulfhydrylase (SLCYSS), EC 2.5.1.47
   O-Acetyl-L-serine + Thiosulfate → Acetate + S-Sulfo-L-cysteine  (cytosol)
   Genes: k141_619_221 or k141_707_224

18. S-sulfo-L-cysteine sulfite lyase (SCYSSL)
   2 Reduced glutathione + S-Sulfo-L-cysteine → L-Cysteine + Oxidized glutathione + H+ + Sulfite  (cytosol)